Tyrosine metabolism in an organism or community that the file does not name
Subsystem of iGEL601 (margu2/iGEL604-GEM), a genome-scale metabolic model of an organism or community that the file does not name. It holds 17 reactions and 8 genes.
The model file names no subsystems; reactions are grouped by the subsystem or pathway that their identifiers have in BiGG, VMH, KEGG or MetaCyc, so a group may be only a fragment of its pathway.

1. 3-fumarylpyruvate fumarylhydrolase (R01085)
   H2O + 3-Fumarylpyruvate → Pyruvate + H+ + Fumarate
   Genes: IB49_13750

2. 4-Hydroxyphenylacetaldehyde:NAD+ oxidoreductase (R02695)
   H2O + NAD+ + 4-Hydroxyphenylacetaldehyde → NADH + 2 H+ + 4-Hydroxyphenylacetate
   Genes: IB49_05715

3. 4-hydroxyphenylacetate,NADH:oxygen oxidoreductase (3-hydroxylating) (R02698)
   NADH + Oxygen + H+ + 4-Hydroxyphenylacetate → H2O + NAD+ + 3,4-Dihydroxyphenylacetate
   Genes: IB49_07205

4. 4-Hydroxyphenylacetaldehyde:NADP+ oxidoreductase (R02697)
   H2O + NADP+ + 4-Hydroxyphenylacetaldehyde → NADPH + 2 H+ + 4-Hydroxyphenylacetate
   Genes: IB49_05715

5. 3,4-Dihydroxyphenylacetaldehyde:NAD+ oxidoreductase (R03300)
   H2O + NAD+ + 3,4-Dihydroxyphenylacetaldehyde → NADH + 2 H+ + 3,4-Dihydroxyphenylacetate
   Genes: IB49_05715

6. 3,4-Dihydroxyphenylacetaldehyde:NADP+ oxidoreductase (R03302)
   H2O + NADP+ + 3,4-Dihydroxyphenylacetaldehyde → NADPH + 2 H+ + 3,4-Dihydroxyphenylacetate
   Genes: IB49_05715

7. rxn02885 (R04134)
   2-Oxohept-3-enedioate ⇌ 2-Hydroxyhepta-2,4-dienedioate
   Genes: IB49_13750

8. 5-oxopent-3-ene-1,2,5-tricarboxylate carboxy-lyase (R04380)
   H+ + 5-Carboxy-2-oxohept-3-enedioate ⇌ CO2 + 2-Hydroxyhepta-2,4-dienedioate
   Genes: IB49_13750

9. 5-carboxymethyl-2-hydroxymuconic-semialdehyde:NAD+ oxidoreductase (R04418)
   H2O + NAD+ + 2-Hydroxy-5-carboxymethylmuconate semialdehyde → NADH + 2 H+ + 5-Carboxymethyl-2-hydroxymuconate
   Genes: IB49_05715 or IB49_07235

10. 3,4-dihydroxyphenylethyleneglycol:NAD+ oxidoreductase (R04880)
   NAD+ + 3,4-Dihydroxyphenylethyleneglycol ⇌ NADH + H+ + 3,4-Dihydroxymandelaldehyde
   Genes: IB49_13935 or IB49_13915 or IB49_02205

11. 3,4-Dihydroxymandelaldehyde:NAD+ oxidoreductase (R04882)
   H2O + NAD+ + 3,4-Dihydroxymandelaldehyde → NADH + 2 H+ + 3,4-Dihydroxymandelate
   Genes: IB49_05715

12. 3,4-Dihydroxymandelaldehyde:NADP+ oxidoreductase (R04883)
   H2O + NADP+ + 3,4-Dihydroxymandelaldehyde → NADPH + 2 H+ + 3,4-Dihydroxymandelate
   Genes: IB49_05715

13. 3-Methoxy-4-hydroxyphenylacetaldehyde:NAD+ oxidoreductase (R04888)
   H2O + NAD+ + 3-Methoxy-4-hydroxyphenylacetaldehyde → NADH + H+ + Homovanillate
   Genes: IB49_05715

14. 3-Methoxy-4-hydroxyphenylacetaldehyde:NADP+ oxidoreductase (R04889)
   H2O + NADP+ + 3-Methoxy-4-hydroxyphenylacetaldehyde → NADPH + H+ + Homovanillate
   Genes: IB49_05715

15. 3-Methoxy-4-hydroxyphenylglycolaldehyde:NAD+ oxidoreductase (R04891)
   H2O + NAD+ + 3-Methoxy-4-hydroxyphenylglycolaldehyde → NADH + 2 H+ + 3-Methoxy-4-hydroxymandelate
   Genes: IB49_05715

16. 3-Methoxy-4-hydroxyphenylglycolaldehyde:NADP+ oxidoreductase (R04892)
   H2O + NADP+ + 3-Methoxy-4-hydroxyphenylglycolaldehyde → NADPH + 2 H+ + 3-Methoxy-4-hydroxymandelate
   Genes: IB49_05715

17. L-Tyrosine:NAD+ oxidoreductase (deaminating) (R09830)
   H2O + NAD+ + L-Tyrosine → NADH + Ammonia + 2 H+ + 3-(4-Hydroxyphenyl)pyruvate
   Genes: IB49_03695

Genes: IB49_13750, IB49_05715, IB49_07205, IB49_07235, IB49_13935, IB49_13915, IB49_02205, IB49_03695